# Biosynthesis of secondary metabolites - Pseudomonas chlororaphis PA23 (part 1 of 3)
KEGG pathway pch01110
Organism: Pseudomonas chlororaphis PA23 (Prokaryotes > Bacteria > other Gammaproteobacteria > Pseudomonas)
Projected from a reference pathway through KEGG orthologs, so not all of it need apply to this organism.
Class: Pathway map

[Valine/isoleucine biosynthesis, pyruvate => valine / 2-oxobutanoate => isoleucine (module M00019, complete in this genome)]
1) Pyruvate <=> (S)-2-Acetolactate. (S)-2-Acetolactate + CO2 <=> 2 Pyruvate (R00226, EC 2.2.1.6). Catalysed by acetolactate synthase I/II/III large subunit: EY04_24525, EY04_26625; acetolactate synthase I/III small subunit: ilvH (EY04_26620).
2) (S)-2-Acetolactate <=> 3-Hydroxy-3-methyl-2-oxobutanoic acid (R05071, EC 1.1.1.86). Catalysed by ketol-acid reductoisomerase: EY04_26615.
3) 3-Hydroxy-3-methyl-2-oxobutanoic acid <=> (R)-2,3-Dihydroxy-3-methylbutanoate. (R)-2,3-Dihydroxy-3-methylbutanoate + NADP+ <=> 3-Hydroxy-3-methyl-2-oxobutanoic acid + NADPH + H+ (R04440, EC 1.1.1.86). Catalysed by ketol-acid reductoisomerase: EY04_26615.
* Alternative to steps 2-3: (S)-2-Acetolactate => (R)-2,3-Dihydroxy-3-methylbutanoate. (R)-2,3-Dihydroxy-3-methylbutanoate + NADP+ <=> (S)-2-Acetolactate + NADPH + H+ (R04439, EC 1.1.1.86). Catalysed by ketol-acid reductoisomerase: EY04_26615.
4) (R)-2,3-Dihydroxy-3-methylbutanoate <=> 3-Methyl-2-oxobutanoic acid. (R)-2,3-Dihydroxy-3-methylbutanoate <=> 3-Methyl-2-oxobutanoic acid + H2O (R04441, EC 4.2.1.9). Catalysed by dihydroxy-acid dehydratase: EY04_31250.
5) 3-Methyl-2-oxobutanoic acid <=> L-Valine. L-Valine + 2-Oxoglutarate <=> 3-Methyl-2-oxobutanoic acid + L-Glutamate (R01214, EC 2.6.1.42). Catalysed by branched-chain amino acid aminotransferase: EY04_11450.
6) New starting compound: 2-Oxobutanoate <=> (S)-2-Aceto-2-hydroxybutanoate. Pyruvate + 2-Oxobutanoate <=> (S)-2-Aceto-2-hydroxybutanoate + CO2 (R08648, EC 2.2.1.6). Catalysed by acetolactate synthase I/II/III large subunit: EY04_24525, EY04_26625; acetolactate synthase I/III small subunit: ilvH.
7) (S)-2-Aceto-2-hydroxybutanoate <=> (R)-3-Hydroxy-3-methyl-2-oxopentanoate (R05069, EC 1.1.1.86). Catalysed by ketol-acid reductoisomerase: EY04_26615.
8) (R)-3-Hydroxy-3-methyl-2-oxopentanoate <=> (R)-2,3-Dihydroxy-3-methylpentanoate. (R)-2,3-Dihydroxy-3-methylpentanoate + NADP+ <=> (R)-3-Hydroxy-3-methyl-2-oxopentanoate + NADPH + H+ (R05068, EC 1.1.1.86). Catalysed by ketol-acid reductoisomerase: EY04_26615.
9) (R)-2,3-Dihydroxy-3-methylpentanoate <=> (S)-3-Methyl-2-oxopentanoic acid. (R)-2,3-Dihydroxy-3-methylpentanoate <=> (S)-3-Methyl-2-oxopentanoic acid + H2O (R05070, EC 4.2.1.9). Catalysed by dihydroxy-acid dehydratase: EY04_31250.
10) (S)-3-Methyl-2-oxopentanoic acid <=> L-Isoleucine. L-Isoleucine + 2-Oxoglutarate <=> (S)-3-Methyl-2-oxopentanoic acid + L-Glutamate (R02199, EC 2.6.1.42). Catalysed by branched-chain amino acid aminotransferase: EY04_11450.

[Histidine biosynthesis, PRPP => histidine (module M00026, complete in this genome)]
1) 5-Phospho-alpha-D-ribose 1-diphosphate <=> 1-(5-Phospho-D-ribosyl)-ATP. 1-(5-Phospho-D-ribosyl)-ATP + Diphosphate <=> ATP + 5-Phospho-alpha-D-ribose 1-diphosphate (R01071, EC 2.4.2.17). Catalysed by ATP phosphoribosyltransferase: hisG (EY04_04050); ATP phosphoribosyltransferase regulatory subunit: hisZ (EY04_02185).
2) 1-(5-Phospho-D-ribosyl)-ATP <=> Phosphoribosyl-AMP. 1-(5-Phospho-D-ribosyl)-ATP + H2O <=> Phosphoribosyl-AMP + Diphosphate (R04035, EC 3.6.1.31). Catalysed by phosphoribosyl-ATP pyrophosphohydrolase: EY04_01485.
3) Phosphoribosyl-AMP <=> 5-(5-Phospho-D-ribosylaminoformimino)-1-(5-phosphoribosyl)-imidazole-4-carboxamide. Phosphoribosyl-AMP + H2O <=> 5-(5-Phospho-D-ribosylaminoformimino)-1-(5-phosphoribosyl)-imidazole-4-carboxamide (R04037, EC 3.5.4.19). Catalysed by phosphoribosyl-AMP cyclohydrolase: hisI (EY04_01490), EY04_29770.
4) 5-(5-Phospho-D-ribosylaminoformimino)-1-(5-phosphoribosyl)-imidazole-4-carboxamide <=> N-(5'-Phospho-D-1'-ribulosylformimino)-5-amino-1-(5''-phospho-D-ribosyl)-4-imidazolecarboxamide (R04640, EC 5.3.1.16). Catalysed by phosphoribosylformimino-5-aminoimidazole carboxamide ribotide isomerase: EY04_01200.
5) N-(5'-Phospho-D-1'-ribulosylformimino)-5-amino-1-(5''-phospho-D-ribosyl)-4-imidazolecarboxamide <=> D-erythro-1-(Imidazol-4-yl)glycerol 3-phosphate. N-(5'-Phospho-D-1'-ribulosylformimino)-5-amino-1-(5''-phospho-D-ribosyl)-4-imidazolecarboxamide + L-Glutamine <=> D-erythro-1-(Imidazol-4-yl)glycerol 3-phosphate + 1-(5'-Phosphoribosyl)-5-amino-4-imidazolecarboxamide + L-Glutamate (R04558, EC 4.3.2.10). Catalysed by imidazole glycerol-phosphate synthase subunit HisF: EY04_01205; imidazole glycerol-phosphate synthase subunit HisH: hisH (EY04_01190).
6) D-erythro-1-(Imidazol-4-yl)glycerol 3-phosphate <=> 3-(Imidazol-4-yl)-2-oxopropyl phosphate. D-erythro-1-(Imidazol-4-yl)glycerol 3-phosphate <=> 3-(Imidazol-4-yl)-2-oxopropyl phosphate + H2O (R03457, EC 4.2.1.19). Catalysed by imidazoleglycerol-phosphate dehydratase: EY04_01185.
7) 3-(Imidazol-4-yl)-2-oxopropyl phosphate <=> L-Histidinol phosphate. L-Histidinol phosphate + 2-Oxoglutarate <=> 3-(Imidazol-4-yl)-2-oxopropyl phosphate + L-Glutamate (R03243, EC 2.6.1.9). Catalysed by histidinol-phosphate aminotransferase: EY04_04060, EY04_21875.
8) L-Histidinol phosphate <=> L-Histidinol. L-Histidinol phosphate + H2O <=> L-Histidinol + Orthophosphate (R03013, EC 3.1.3.15). Catalysed by histidinol-phosphatase: EY04_22275, EY04_31150.
9) L-Histidinol <=> L-Histidinal. L-Histidinol + NAD+ <=> L-Histidinal + NADH + H+ (R03012, EC 1.1.1.23). Catalysed by histidinol dehydrogenase: EY04_04055.
10) L-Histidinal <=> L-Histidine. L-Histidinal + H2O + NAD+ <=> L-Histidine + NADH + H+ (R01163, EC 1.1.1.23). Catalysed by histidinol dehydrogenase: EY04_04055.

[Heme biosynthesis, plants and bacteria, glutamate => heme (module M00121, complete in this genome)]
1) L-Glutamate <=> L-Glutamyl-tRNA(Glu). tRNA(Glu) + L-Glutamate + ATP <=> L-Glutamyl-tRNA(Glu) + Diphosphate + AMP (R05578, EC 6.1.1.17). Catalysed by glutamyl-tRNA synthetase: EY04_09605.
2) L-Glutamyl-tRNA(Glu) <=> (S)-4-Amino-5-oxopentanoate. L-Glutamyl-tRNA(Glu) + NADPH + H+ <=> (S)-4-Amino-5-oxopentanoate + tRNA(Glu) + NADP+ (R04109, EC 1.2.1.70). Catalysed by glutamyl-tRNA reductase: EY04_26105.
3) (S)-4-Amino-5-oxopentanoate <=> 5-Aminolevulinate. 5-Aminolevulinate <=> (S)-4-Amino-5-oxopentanoate (R02272, EC 5.4.3.8). Catalysed by glutamate-1-semialdehyde 2,1-aminomutase: EY04_16180, EY04_28070.
4) 5-Aminolevulinate <=> Porphobilinogen. 2 5-Aminolevulinate <=> Porphobilinogen + 2 H2O (R00036, EC 4.2.1.24). Catalysed by porphobilinogen synthase: EY04_10535, EY04_30745.
5) Porphobilinogen <=> Hydroxymethylbilane. 4 Porphobilinogen + H2O <=> Hydroxymethylbilane + 4 Ammonia (R00084, EC 2.5.1.61). Catalysed by hydroxymethylbilane synthase: EY04_30655.
6) Hydroxymethylbilane <=> Uroporphyrinogen III. Hydroxymethylbilane <=> Uroporphyrinogen III + H2O (R03165, EC 4.2.1.75). Catalysed by uroporphyrinogen-III synthase: EY04_30660.
7) Uroporphyrinogen III <=> Coproporphyrinogen III. Uroporphyrinogen III <=> Coproporphyrinogen III + 4 CO2 (R03197, EC 4.1.1.37). Catalysed by uroporphyrinogen decarboxylase: hemE (EY04_01645).
8) Coproporphyrinogen III <=> Protoporphyrinogen IX. Coproporphyrinogen III + Oxygen <=> Protoporphyrinogen IX + 2 CO2 + 2 H2O (R03220, EC 1.3.3.3). Catalysed by coproporphyrinogen III oxidase: EY04_29355. Alternatively: Coproporphyrinogen III + 2 S-Adenosyl-L-methionine <=> Protoporphyrinogen IX + 2 CO2 + 2 L-Methionine + 2 5'-Deoxyadenosine (R06895, EC 1.3.98.3). Catalysed by oxygen-independent coproporphyrinogen III oxidase: EY04_09190, EY04_17785.
9) Protoporphyrinogen IX => Protoporphyrin. Protoporphyrinogen IX + 3 Acceptor <=> Protoporphyrin + 3 Reduced acceptor (R12605, EC 1.3.99.-). Catalysed by protoporphyrinogen IX oxidase: EY04_32495.
10) Protoporphyrin <=> Heme. Protoporphyrin + Fe2+ <=> Heme + 2 H+ (R00310, EC 4.98.1.1). Catalysed by protoporphyrin/coproporphyrin ferrochelatase: EY04_26045.

[Riboflavin biosynthesis, plants and bacteria, GTP => riboflavin/FMN/FAD (module M00125, complete in this genome)]
1) GTP <=> 2,5-Diamino-6-(5-phospho-D-ribosylamino)pyrimidin-4(3H)-one. GTP + 4 H2O <=> Formate + 2,5-Diamino-6-(5-phospho-D-ribosylamino)pyrimidin-4(3H)-one + 2 Orthophosphate (R00425, EC 3.5.4.25). Catalysed by GTP cyclohydrolase II: EY04_28460; 3,4-dihydroxy 2-butanone 4-phosphate synthase / GTP cyclohydrolase II: EY04_28490.
2) 2,5-Diamino-6-(5-phospho-D-ribosylamino)pyrimidin-4(3H)-one <=> 5-Amino-6-(5'-phosphoribosylamino)uracil. 2,5-Diamino-6-(5-phospho-D-ribosylamino)pyrimidin-4(3H)-one + H2O <=> 5-Amino-6-(5'-phosphoribosylamino)uracil + Ammonia (R03459, EC 3.5.4.26). Catalysed by diaminohydroxyphosphoribosylaminopyrimidine deaminase / 5-amino-6-(5-phosphoribosylamino)uracil reductase: EY04_28500.
3) 5-Amino-6-(5'-phosphoribosylamino)uracil <=> 5-Amino-6-(5'-phospho-D-ribitylamino)uracil. 5-Amino-6-(5'-phospho-D-ribitylamino)uracil + NADP+ <=> 5-Amino-6-(5'-phosphoribosylamino)uracil + NADPH + H+ (R03458, EC 1.1.1.193). Catalysed by diaminohydroxyphosphoribosylaminopyrimidine deaminase / 5-amino-6-(5-phosphoribosylamino)uracil reductase: EY04_28500.
4) 5-Amino-6-(5'-phospho-D-ribitylamino)uracil <=> 5-Amino-6-(1-D-ribitylamino)uracil. 5-Amino-6-(5'-phospho-D-ribitylamino)uracil + H2O <=> 5-Amino-6-(1-D-ribitylamino)uracil + Orthophosphate (R07280, EC 3.1.3.104). Catalysed by FMN hydrolase / 5-amino-6-(5-phospho-D-ribitylamino)uracil phosphatase: EY04_30580.
5) New starting compound: D-Ribulose 5-phosphate <=> L-3,4-Dihydroxybutan-2-one 4-phosphate. D-Ribulose 5-phosphate <=> L-3,4-Dihydroxybutan-2-one 4-phosphate + Formate (R07281, EC 4.1.99.12). Catalysed by 3,4-dihydroxy 2-butanone 4-phosphate synthase / GTP cyclohydrolase II: EY04_28490.
6) 5-Amino-6-(1-D-ribitylamino)uracil + L-3,4-Dihydroxybutan-2-one 4-phosphate <=> 6,7-Dimethyl-8-(D-ribityl)lumazine. 5-Amino-6-(1-D-ribitylamino)uracil + L-3,4-Dihydroxybutan-2-one 4-phosphate <=> 6,7-Dimethyl-8-(D-ribityl)lumazine + 2 H2O + Orthophosphate (R04457, EC 2.5.1.78). Catalysed by 6,7-dimethyl-8-ribityllumazine synthase: EY04_22865, ribH (EY04_28485).
7) 6,7-Dimethyl-8-(D-ribityl)lumazine <=> Riboflavin. 2 6,7-Dimethyl-8-(D-ribityl)lumazine <=> Riboflavin + 5-Amino-6-(1-D-ribitylamino)uracil (R00066, EC 2.5.1.9). Catalysed by riboflavin synthase: EY04_28495.
8) Riboflavin <=> FMN. ATP + Riboflavin <=> ADP + FMN (R00549, EC 2.7.1.26). Catalysed by riboflavin kinase / FMN adenylyltransferase: EY04_27040.
9) FMN <=> FAD. ATP + FMN <=> Diphosphate + FAD (R00161, EC 2.7.7.2). Catalysed by riboflavin kinase / FMN adenylyltransferase: EY04_27040.

[Ubiquinone biosynthesis, prokaryotes, chorismate (+ polyprenyl-PP) => ubiquinol (module M00117, complete in this genome)]
1) Chorismate <=> 4-Hydroxybenzoate. 4-Hydroxybenzoate + Pyruvate <=> Chorismate (R01302, EC 4.1.3.40). Catalysed by chorismate lyase: EY04_30095.
2) 4-Hydroxybenzoate + all-trans-Polyprenyl diphosphate <=> 4-Hydroxy-3-polyprenylbenzoate. all-trans-Polyprenyl diphosphate + 4-Hydroxybenzoate <=> 4-Hydroxy-3-polyprenylbenzoate + Diphosphate (R05000, EC 2.5.1.39). Catalysed by 4-hydroxybenzoate polyprenyltransferase: ubiA (EY04_30090).
3) 4-Hydroxy-3-polyprenylbenzoate <=> 2-Polyprenylphenol. 2-Polyprenylphenol + CO2 <=> 4-Hydroxy-3-polyprenylbenzoate (R04985, EC 4.1.1.98). Catalysed by 4-hydroxy-3-polyprenylbenzoate decarboxylase: EY04_30805; flavin prenyltransferase: EY04_28255.
4) 2-Polyprenylphenol <=> 2-Polyprenyl-6-hydroxyphenol. 2-Polyprenylphenol + NADPH + H+ + Oxygen <=> 2-Polyprenyl-6-hydroxyphenol + NADP+ + H2O (R08768, EC 1.14.13.240). Catalysed by 2-polyprenylphenol 6-hydroxylase: EY04_30890.
5) 2-Polyprenyl-6-hydroxyphenol <=> 2-Polyprenyl-6-methoxyphenol. 2-Polyprenyl-6-hydroxyphenol + S-Adenosyl-L-methionine <=> 2-Polyprenyl-6-methoxyphenol + S-Adenosyl-L-homocysteine (R08769, EC 2.1.1.222). Catalysed by 2-polyprenyl-6-hydroxyphenyl methylase / 3-demethylubiquinone-9 3-methyltransferase: EY04_21905.
6) 2-Polyprenyl-6-methoxyphenol <=> 2-Methoxy-6-all-trans-polyprenyl-1,4-benzoquinol. 2-Polyprenyl-6-methoxyphenol + Oxygen <=> 2-Methoxy-6-all-trans-polyprenyl-1,4-benzoquinol + H2O (R12658, EC 1.14.13.-). Catalysed by 2-octaprenyl-6-methoxyphenol hydroxylase: EY04_30885.
7) 2-Methoxy-6-all-trans-polyprenyl-1,4-benzoquinol <=> 5-Methoxy-2-methyl-3-(all-trans-polyprenyl)benzene-1,4-diol. S-Adenosyl-L-methionine + 2-Methoxy-6-all-trans-polyprenyl-1,4-benzoquinol <=> S-Adenosyl-L-homocysteine + 5-Methoxy-2-methyl-3-(all-trans-polyprenyl)benzene-1,4-diol (R09737, EC 2.1.1.201). Catalysed by demethylmenaquinone methyltransferase / 2-methoxy-6-polyprenyl-1,4-benzoquinol methylase: ubiE (EY04_01505).
8) 5-Methoxy-2-methyl-3-(all-trans-polyprenyl)benzene-1,4-diol <=> 3-Demethylubiquinol. 5-Methoxy-2-methyl-3-(all-trans-polyprenyl)benzene-1,4-diol + Reduced acceptor + Oxygen <=> 3-Demethylubiquinol + Acceptor + H2O (R12067, EC 1.14.99.60). Catalysed by 3-demethoxyubiquinol 3-hydroxylase: EY04_32470.
9) 3-Demethylubiquinol <=> Ubiquinol. S-Adenosyl-L-methionine + 3-Demethylubiquinol <=> S-Adenosyl-L-homocysteine + Ubiquinol (R12657, EC 2.1.1.64). Catalysed by 2-polyprenyl-6-hydroxyphenyl methylase / 3-demethylubiquinone-9 3-methyltransferase: EY04_21905.

[Siroheme biosynthesis, glutamyl-tRNA => siroheme (module M00846, complete in this genome)]
1) L-Glutamyl-tRNA(Glu) <=> (S)-4-Amino-5-oxopentanoate. Reaction R04109 (EY04_26105), as in step 2 of module M00121.
2) (S)-4-Amino-5-oxopentanoate <=> 5-Aminolevulinate. Reaction R02272 (EY04_16180, EY04_28070), as in step 3 of module M00121.
3) 5-Aminolevulinate <=> Porphobilinogen. Reaction R00036 (EY04_10535, EY04_30745), as in step 4 of module M00121.
4) Porphobilinogen <=> Hydroxymethylbilane. Reaction R00084 (EY04_30655), as in step 5 of module M00121.
5) Hydroxymethylbilane <=> Uroporphyrinogen III. Reaction R03165 (EY04_30660), as in step 6 of module M00121.
6) Uroporphyrinogen III <=> Precorrin 2. 2 S-Adenosyl-L-methionine + Uroporphyrinogen III <=> 2 S-Adenosyl-L-homocysteine + Precorrin 2 (R03194, EC 2.1.1.107). Catalysed by uroporphyrin-III C-methyltransferase / precorrin-2 dehydrogenase / sirohydrochlorin ferrochelatase: EY04_19405; uroporphyrin-III C-methyltransferase: EY04_09000; uroporphyrin-III C-methyltransferase: EY04_30665.
7) Precorrin 2 <=> Sirohydrochlorin. Precorrin 2 + NAD+ <=> Sirohydrochlorin + NADH + H+ (R03947, EC 1.3.1.76). Catalysed by uroporphyrin-III C-methyltransferase / precorrin-2 dehydrogenase / sirohydrochlorin ferrochelatase: EY04_19405.
8) Sirohydrochlorin <=> Siroheme. Siroheme + 2 H+ <=> Fe2+ + Sirohydrochlorin (R02864, EC 4.99.1.4). Catalysed by uroporphyrin-III C-methyltransferase / precorrin-2 dehydrogenase / sirohydrochlorin ferrochelatase: EY04_19405.

[Ubiquinone biosynthesis, O2-independent, prokaryotes, chorismate (+ polyprenyl-PP) => ubiquinol (module M00989, complete in this genome)]
1) Chorismate <=> 4-Hydroxybenzoate. Reaction R01302 (EY04_30095), as in step 1 of module M00117.
2) 4-Hydroxybenzoate + all-trans-Polyprenyl diphosphate <=> 4-Hydroxy-3-polyprenylbenzoate. Reaction R05000 (ubiA), as in step 2 of module M00117.
3) 4-Hydroxy-3-polyprenylbenzoate <=> 2-Polyprenylphenol. Reaction R04985 (EY04_30805, EY04_28255), as in step 3 of module M00117.
4) 2-Polyprenylphenol <=> 2-Polyprenyl-6-hydroxyphenol. 2-Polyprenylphenol + Prephenate + Acceptor <=> 2-Polyprenyl-6-hydroxyphenol + Phenylpyruvate + CO2 + Reduced acceptor (R13439, EC 1.97.1.15). Catalysed by 2-(all-trans-polyprenyl)phenol 6-hydroxylase (prephenate) UbiU: EY04_17700; 2-(all-trans-polyprenyl)phenol 6-hydroxylase (prephenate) UbiV: EY04_17695.
5) 2-Polyprenyl-6-hydroxyphenol <=> 2-Polyprenyl-6-methoxyphenol. Reaction R08769 (EY04_21905), as in step 5 of module M00117.
6) 2-Polyprenyl-6-methoxyphenol <=> 2-Methoxy-6-all-trans-polyprenyl-1,4-benzoquinol. 2-Polyprenyl-6-methoxyphenol + Prephenate + Acceptor <=> 2-Methoxy-6-all-trans-polyprenyl-1,4-benzoquinol + Phenylpyruvate + CO2 + Reduced acceptor (R13440, EC 1.97.1.15). Catalysed by 2-(all-trans-polyprenyl)phenol 6-hydroxylase (prephenate) UbiU: EY04_17700; 2-(all-trans-polyprenyl)phenol 6-hydroxylase (prephenate) UbiV: EY04_17695.
7) 2-Methoxy-6-all-trans-polyprenyl-1,4-benzoquinol <=> 5-Methoxy-2-methyl-3-(all-trans-polyprenyl)benzene-1,4-diol. Reaction R09737 (ubiE), as in step 7 of module M00117.
8) 5-Methoxy-2-methyl-3-(all-trans-polyprenyl)benzene-1,4-diol <=> 3-Demethylubiquinol. 5-Methoxy-2-methyl-3-(all-trans-polyprenyl)benzene-1,4-diol + Prephenate + Acceptor <=> 3-Demethylubiquinol + Phenylpyruvate + CO2 + Reduced acceptor (R13441, EC 1.97.1.15). Catalysed by 2-(all-trans-polyprenyl)phenol 6-hydroxylase (prephenate) UbiU: EY04_17700; 2-(all-trans-polyprenyl)phenol 6-hydroxylase (prephenate) UbiV: EY04_17695.
9) 3-Demethylubiquinol <=> Ubiquinol. Reaction R12657 (EY04_21905), as in step 9 of module M00117.

[Shikimate pathway, phosphoenolpyruvate + erythrose-4P => chorismate (module M00022, complete in this genome)]
1) Phosphoenolpyruvate + D-Erythrose 4-phosphate <=> 2-Dehydro-3-deoxy-D-arabino-heptonate 7-phosphate. Phosphoenolpyruvate + D-Erythrose 4-phosphate + H2O <=> 2-Dehydro-3-deoxy-D-arabino-heptonate 7-phosphate + Orthophosphate (R01826, EC 2.5.1.54). Catalysed by 3-deoxy-7-phosphoheptulonate synthase: EY04_18535, EY04_21500, EY04_21595, EY04_26280.
2) 2-Dehydro-3-deoxy-D-arabino-heptonate 7-phosphate <=> 3-Dehydroquinate. 2-Dehydro-3-deoxy-D-arabino-heptonate 7-phosphate <=> 3-Dehydroquinate + Orthophosphate (R03083, EC 4.2.3.4). Catalysed by 3-dehydroquinate synthase: EY04_01625.
3) 3-Dehydroquinate <=> 3-Dehydroshikimate. 3-Dehydroquinate <=> 3-Dehydroshikimate + H2O (R03084, EC 4.2.1.10). Catalysed by 3-dehydroquinate dehydratase II: EY04_02665, EY04_27290.
4) 3-Dehydroshikimate <=> Shikimate. Shikimate + NADP+ <=> 3-Dehydroshikimate + NADPH + H+ (R02413, EC 1.1.1.25). Catalysed by shikimate dehydrogenase: EY04_20025, aroE (EY04_29350).
5) Shikimate <=> Shikimate 3-phosphate. ATP + Shikimate <=> ADP + Shikimate 3-phosphate (R02412, EC 2.7.1.71). Catalysed by shikimate kinase: EY04_01620.
6) Shikimate 3-phosphate <=> 5-O-(1-Carboxyvinyl)-3-phosphoshikimate. Phosphoenolpyruvate + Shikimate 3-phosphate <=> Orthophosphate + 5-O-(1-Carboxyvinyl)-3-phosphoshikimate (R03460, EC 2.5.1.19). Catalysed by cyclohexadieny/prephenate dehydrogenase / 3-phosphoshikimate 1-carboxyvinyltransferase: EY04_21870.
7) 5-O-(1-Carboxyvinyl)-3-phosphoshikimate <=> Chorismate. 5-O-(1-Carboxyvinyl)-3-phosphoshikimate <=> Chorismate + Orthophosphate (R01714, EC 4.2.3.5). Catalysed by chorismate synthase: EY04_22070.

[Tryptophan biosynthesis, chorismate => tryptophan (module M00023, complete in this genome)]
1) Chorismate <=> Anthranilate. Chorismate + Ammonia <=> Anthranilate + Pyruvate + H2O (R00985, EC 4.1.3.27). Catalysed by anthranilate synthase component I: EY04_32430; anthranilate synthase component II: EY04_32440. Alternatively: Chorismate + L-Glutamine <=> Anthranilate + Pyruvate + L-Glutamate (R00986, EC 4.1.3.27). Catalysed by anthranilate synthase component I: EY04_32430; anthranilate synthase component II: EY04_32440.
2) Anthranilate <=> N-(5-Phospho-D-ribosyl)anthranilate. N-(5-Phospho-D-ribosyl)anthranilate + Diphosphate <=> Anthranilate + 5-Phospho-alpha-D-ribose 1-diphosphate (R01073, EC 2.4.2.18). Catalysed by anthranilate phosphoribosyltransferase: trpD (EY04_32445).
3) N-(5-Phospho-D-ribosyl)anthranilate <=> 1-(2-Carboxyphenylamino)-1-deoxy-D-ribulose 5-phosphate (R03509, EC 5.3.1.24). Catalysed by phosphoribosylanthranilate isomerase: EY04_09725.
4) 1-(2-Carboxyphenylamino)-1-deoxy-D-ribulose 5-phosphate <=> Indoleglycerol phosphate. 1-(2-Carboxyphenylamino)-1-deoxy-D-ribulose 5-phosphate <=> Indoleglycerol phosphate + CO2 + H2O (R03508, EC 4.1.1.48). Catalysed by indole-3-glycerol phosphate synthase: trpC (EY04_32450).
5) Indoleglycerol phosphate <=> L-Tryptophan. L-Serine + Indoleglycerol phosphate <=> L-Tryptophan + D-Glyceraldehyde 3-phosphate + H2O (R02722, EC 4.2.1.20). Catalysed by tryptophan synthase alpha chain: trpA (EY04_29310); tryptophan synthase beta chain: EY04_29305.

[Threonine biosynthesis, aspartate => homoserine => threonine (module M00018, complete in this genome)]
1) L-Aspartate <=> 4-Phospho-L-aspartate. ATP + L-Aspartate <=> ADP + 4-Phospho-L-aspartate (R00480, EC 2.7.2.4). Catalysed by aspartate kinase: EY04_22850.
2) 4-Phospho-L-aspartate <=> L-Aspartate 4-semialdehyde. L-Aspartate 4-semialdehyde + Orthophosphate + NADP+ <=> 4-Phospho-L-aspartate + NADPH + H+ (R02291, EC 1.2.1.11). Catalysed by aspartate-semialdehyde dehydrogenase: EY04_09700.
3) L-Aspartate 4-semialdehyde <=> L-Homoserine. L-Homoserine + NAD+ <=> L-Aspartate 4-semialdehyde + NADH + H+ (R01773, EC 1.1.1.3). Catalysed by homoserine dehydrogenase: EY04_04865. Alternatively: L-Homoserine + NADP+ <=> L-Aspartate 4-semialdehyde + NADPH + H+ (R01775, EC 1.1.1.3). Catalysed by homoserine dehydrogenase: EY04_04865.
4) L-Homoserine <=> O-Phospho-L-homoserine. ATP + L-Homoserine <=> ADP + O-Phospho-L-homoserine (R01771, EC 2.7.1.39). Catalysed by phosphoserine / homoserine phosphotransferase: thrH (EY04_08900); homoserine kinase type II: EY04_29095.
5) O-Phospho-L-homoserine <=> L-Threonine. O-Phospho-L-homoserine + H2O <=> L-Threonine + Orthophosphate (R01466, EC 4.2.3.1). Catalysed by threonine synthase: EY04_04870.

[Pantothenate biosynthesis, valine/L-aspartate => pantothenate (module M00119, complete in this genome)]
1) L-Valine <=> 3-Methyl-2-oxobutanoic acid. Reaction R01214 (EY04_11450), as in step 5 of module M00019.
2) 3-Methyl-2-oxobutanoic acid <=> 2-Dehydropantoate. 5,10-Methylenetetrahydrofolate + 3-Methyl-2-oxobutanoic acid + H2O <=> Tetrahydrofolate + 2-Dehydropantoate (R01226, EC 2.1.2.11). Catalysed by 3-methyl-2-oxobutanoate hydroxymethyltransferase: EY04_26495, panB (EY04_26740).
3) 2-Dehydropantoate <=> (R)-Pantoate. (R)-Pantoate + NADP+ <=> 2-Dehydropantoate + NADPH + H+ (R02472, EC 1.1.1.169). Catalysed by 2-dehydropantoate 2-reductase: EY04_12275, EY04_21580, EY04_24330.
4) New starting compound: L-Aspartate <=> beta-Alanine. L-Aspartate <=> beta-Alanine + CO2 (R00489, EC 4.1.1.11). Catalysed by aspartate 1-decarboxylase: EY04_26750.
5) (R)-Pantoate + beta-Alanine <=> Pantothenate. ATP + (R)-Pantoate + beta-Alanine <=> AMP + Diphosphate + Pantothenate (R02473, EC 6.3.2.1). Catalysed by pantoate--beta-alanine ligase: EY04_26745.

[Leucine biosynthesis, 2-oxoisovalerate => 2-oxoisocaproate (module M00432, complete in this genome)]
1) 3-Methyl-2-oxobutanoic acid + Acetyl-CoA <=> alpha-Isopropylmalate. alpha-Isopropylmalate + CoA <=> Acetyl-CoA + 3-Methyl-2-oxobutanoic acid + H2O (R01213, EC 2.3.3.13). Catalysed by 2-isopropylmalate synthase: EY04_25180.
2) alpha-Isopropylmalate <=> (2R,3S)-3-Isopropylmalate. alpha-Isopropylmalate <=> 2-Isopropylmaleate + H2O (R03968, EC 4.2.1.33). Catalysed by 3-isopropylmalate/(R)-2-methylmalate dehydratase large subunit: EY04_09685; 3-isopropylmalate/(R)-2-methylmalate dehydratase small subunit: EY04_09690. Then: (2R,3S)-3-Isopropylmalate <=> 2-Isopropylmaleate + H2O (R04001, EC 4.2.1.33). Catalysed by 3-isopropylmalate/(R)-2-methylmalate dehydratase large subunit: EY04_09685; 3-isopropylmalate/(R)-2-methylmalate dehydratase small subunit: EY04_09690.
3) (2R,3S)-3-Isopropylmalate => 4-Methyl-2-oxopentanoate. (2R,3S)-3-Isopropylmalate + NAD+ <=> (2S)-2-Isopropyl-3-oxosuccinate + NADH + H+ (R04426, EC 1.1.1.85). Catalysed by 3-isopropylmalate dehydrogenase: EY04_09695. Then: 4-Methyl-2-oxopentanoate + CO2 <=> (2S)-2-Isopropyl-3-oxosuccinate (R01652). Non-enzymatic.

[Pyrrolnitrin biosynthesis, tryptophan => pyrrolnitrin (module M00790, complete in this genome)]
1) L-Tryptophan <=> 7-Chloro-L-tryptophan. L-Tryptophan + FADH2 + Cl- + Oxygen + H+ <=> 7-Chloro-L-tryptophan + FAD + 2 H2O (R09570, EC 1.14.19.9). Catalysed by tryptophan 7-halogenase: EY04_18035.
2) 7-Chloro-L-tryptophan <=> Monodechloroaminopyrrolnitrin. 7-Chloro-L-tryptophan + Oxygen <=> Monodechloroaminopyrrolnitrin + CO2 + 2 H2O (R11105). Catalysed by monodechloroaminopyrrolnitrin synthase: EY04_18030.
3) Monodechloroaminopyrrolnitrin <=> Aminopyrrolnitrin. Monodechloroaminopyrrolnitrin + FADH2 + Cl- + Oxygen + H+ <=> Aminopyrrolnitrin + FAD + 2 H2O (R11106, EC 1.14.19.-). Catalysed by tetracycline 7-halogenase / FADH2 O2-dependent halogenase: EY04_18025.
4) Aminopyrrolnitrin <=> Pyrrolnitrin. Aminopyrrolnitrin + 2 NADPH + 2 Oxygen + 2 H+ <=> Pyrrolnitrin + 2 NADP+ + 2 H2O (R11107, EC 1.14.13.-). Catalysed by aminopyrrolnitrin oxygenase: EY04_18020.

[dTDP-L-Rha biosynthesis, Glc-1P => dTDP-L-Rha (module M00793, complete in this genome)]
1) D-Glucose 1-phosphate <=> dTDP-glucose. dTTP + D-Glucose 1-phosphate <=> Diphosphate + dTDP-glucose (R02328, EC 2.7.7.24). Catalysed by glucose-1-phosphate thymidylyltransferase: EY04_21830.
2) dTDP-glucose <=> dTDP-4-oxo-6-deoxy-D-glucose. dTDP-glucose <=> dTDP-4-oxo-6-deoxy-D-glucose + H2O (R06513, EC 4.2.1.46). Catalysed by dTDP-glucose 4,6-dehydratase: EY04_00950, EY04_21840.
3) dTDP-4-oxo-6-deoxy-D-glucose <=> dTDP-4-dehydro-beta-L-rhamnose (R06514, EC 5.1.3.13). Catalysed by dTDP-4-dehydrorhamnose 3,5-epimerase: EY04_00945, EY04_07620.
4) dTDP-4-dehydro-beta-L-rhamnose <=> dTDP-L-rhamnose. dTDP-L-rhamnose + NADP+ <=> dTDP-4-dehydro-beta-L-rhamnose + NADPH + H+ (R02777, EC 1.1.1.133). Catalysed by dTDP-4-dehydrorhamnose reductase: EY04_21835, EY04_28560.

[Phenylalanine biosynthesis, chorismate => phenylpyruvate => phenylalanine (module M00024, complete in this genome)]
1) Chorismate <=> Prephenate (R01715, EC 5.4.99.5). Catalysed by chorismate mutase: EY04_01290; chorismate mutase / prephenate dehydratase: EY04_21880.
2) Prephenate <=> Phenylpyruvate. Prephenate <=> Phenylpyruvate + H2O + CO2 (R01373, EC 4.2.1.51, 4.2.1.91). Catalysed by cyclohexadienyl dehydratase: EY04_06910; chorismate mutase / prephenate dehydratase: EY04_21880.
3) Phenylpyruvate <=> L-Phenylalanine. L-Phenylalanine + 2-Oxoglutarate <=> Phenylpyruvate + L-Glutamate (R00694, EC 2.6.1.1, 2.6.1.57, 2.6.1.9). Catalysed by aspartate aminotransferase: EY04_07550; histidinol-phosphate aminotransferase: EY04_04060, EY04_21875; aromatic-amino-acid transaminase: EY04_09595.

[Tyrosine biosynthesis, chorismate => arogenate => tyrosine (module M00040, complete in this genome)]
1) Chorismate <=> Prephenate. Reaction R01715 (EY04_01290, EY04_21880), as in step 1 of module M00024.
2) Prephenate <=> L-Arogenate. Oxaloacetate + L-Arogenate <=> L-Aspartate + Prephenate (R01731, EC 2.6.1.57). Catalysed by aromatic-amino-acid transaminase: EY04_09595.
3) L-Arogenate <=> L-Tyrosine. L-Arogenate + NAD+ <=> L-Tyrosine + CO2 + NADH + H+ (R00732, EC 1.3.1.43). Catalysed by cyclohexadieny/prephenate dehydrogenase / 3-phosphoshikimate 1-carboxyvinyltransferase: EY04_21870.

[Cysteine biosynthesis, serine => cysteine (module M00021, complete in this genome)]
1) L-Serine <=> O-Acetyl-L-serine. L-Serine + Acetyl-CoA <=> O-Acetyl-L-serine + CoA (R00586, EC 2.3.1.30). Catalysed by serine O-acetyltransferase: EY04_00725, EY04_25285.
2) O-Acetyl-L-serine + Hydrogen sulfide <=> L-Cysteine. O-Acetyl-L-serine + Hydrogen sulfide <=> L-Cysteine + Acetate (R00897, EC 2.5.1.47). Catalysed by cysteine synthase: EY04_05890, EY04_07045.

[C5 isoprenoid biosynthesis, non-mevalonate pathway (module M00096, partly present)]
1) D-Glyceraldehyde 3-phosphate + Pyruvate <=> 1-Deoxy-D-xylulose 5-phosphate. Pyruvate + D-Glyceraldehyde 3-phosphate <=> 1-Deoxy-D-xylulose 5-phosphate + CO2 (R05636, EC 2.2.1.7). Catalysed by 1-deoxy-D-xylulose-5-phosphate synthase: EY04_14515, EY04_28440.
2) 1-Deoxy-D-xylulose 5-phosphate <=> 2-C-Methyl-D-erythritol 4-phosphate. 2-C-Methyl-D-erythritol 4-phosphate + NADP+ <=> 1-Deoxy-D-xylulose 5-phosphate + NADPH + H+ (R05688, EC 1.1.1.267). Catalysed by 1-deoxy-D-xylulose-5-phosphate reductoisomerase: EY04_05245, EY04_14525.
3) 2-C-Methyl-D-erythritol 4-phosphate <=> 4-(Cytidine 5'-diphospho)-2-C-methyl-D-erythritol. 2-C-Methyl-D-erythritol 4-phosphate + CTP <=> 4-(Cytidine 5'-diphospho)-2-C-methyl-D-erythritol + Diphosphate (R05633, EC 2.7.7.60). Catalysed by 2-C-methyl-D-erythritol 4-phosphate cytidylyltransferase: ispD (EY04_05325).
4) 4-(Cytidine 5'-diphospho)-2-C-methyl-D-erythritol <=> 2-Phospho-4-(cytidine 5'-diphospho)-2-C-methyl-D-erythritol. 4-(Cytidine 5'-diphospho)-2-C-methyl-D-erythritol + ATP <=> 2-Phospho-4-(cytidine 5'-diphospho)-2-C-methyl-D-erythritol + ADP (R05634, EC 2.7.1.148). Catalysed by 4-diphosphocytidyl-2-C-methyl-D-erythritol kinase: EY04_26120.
5) 2-Phospho-4-(cytidine 5'-diphospho)-2-C-methyl-D-erythritol <=> 2-C-Methyl-D-erythritol 2,4-cyclodiphosphate. 2-Phospho-4-(cytidine 5'-diphospho)-2-C-methyl-D-erythritol <=> 2-C-Methyl-D-erythritol 2,4-cyclodiphosphate + CMP (R05637, EC 4.6.1.12). Catalysed by 2-C-methyl-D-erythritol 2,4-cyclodiphosphate synthase: ispF (EY04_05345).
6) 2-C-Methyl-D-erythritol 2,4-cyclodiphosphate <=> 1-Hydroxy-2-methyl-2-butenyl 4-diphosphate. 2-C-Methyl-D-erythritol 2,4-cyclodiphosphate + 2 Reduced ferredoxin <=> 1-Hydroxy-2-methyl-2-butenyl 4-diphosphate + H2O + 2 Oxidized ferredoxin (R08689, EC 1.17.7.1). Catalysed by (E)-4-hydroxy-3-methylbut-2-enyl-diphosphate synthase: ispG (EY04_14490), EY04_25220. Alternatively: 1-Hydroxy-2-methyl-2-butenyl 4-diphosphate + H2O + Oxidized flavodoxin <=> 2-C-Methyl-D-erythritol 2,4-cyclodiphosphate + Reduced flavodoxin (R10859, EC 1.17.7.3). Catalysed by (E)-4-hydroxy-3-methylbut-2-enyl-diphosphate synthase: ispG, EY04_25220.
7) 1-Hydroxy-2-methyl-2-butenyl 4-diphosphate <=> Isopentenyl diphosphate. 1-Hydroxy-2-methyl-2-butenyl 4-diphosphate + 2 Reduced ferredoxin + 2 H+ <=> Isopentenyl diphosphate + 2 Oxidized ferredoxin + H2O (R05884, EC 1.17.7.4). Catalysed by 4-hydroxy-3-methylbut-2-en-1-yl diphosphate reductase: EY04_14495, ispH (EY04_27020).
8) Isopentenyl diphosphate <=> Dimethylallyl diphosphate. Reaction R01123. No gene is listed for this step.

[Lysine biosynthesis, DAP aminotransferase pathway, aspartate => lysine (module M00527, partly present)]
1) L-Aspartate <=> 4-Phospho-L-aspartate. Reaction R00480 (EY04_22850), as in step 1 of module M00018.
2) 4-Phospho-L-aspartate <=> L-Aspartate 4-semialdehyde. Reaction R02291 (EY04_09700), as in step 2 of module M00018.
3) L-Aspartate 4-semialdehyde <=> (2S,4S)-4-Hydroxy-2,3,4,5-tetrahydrodipicolinate. L-Aspartate 4-semialdehyde + Pyruvate <=> (2S,4S)-4-Hydroxy-2,3,4,5-tetrahydrodipicolinate + H2O (R10147, EC 4.3.3.7). Catalysed by 4-hydroxy-tetrahydrodipicolinate synthase: EY04_06260, EY04_06555.
4) (2S,4S)-4-Hydroxy-2,3,4,5-tetrahydrodipicolinate <=> 2,3,4,5-Tetrahydrodipicolinate. 2,3,4,5-Tetrahydrodipicolinate + NAD+ + H2O <=> (2S,4S)-4-Hydroxy-2,3,4,5-tetrahydrodipicolinate + NADH + H+ (R04198, EC 1.17.1.8). Catalysed by 4-hydroxy-tetrahydrodipicolinate reductase: EY04_03495. Alternatively: 2,3,4,5-Tetrahydrodipicolinate + NADP+ + H2O <=> (2S,4S)-4-Hydroxy-2,3,4,5-tetrahydrodipicolinate + NADPH + H+ (R04199, EC 1.17.1.8). Catalysed by 4-hydroxy-tetrahydrodipicolinate reductase: EY04_03495.
5) 2,3,4,5-Tetrahydrodipicolinate <=> LL-2,6-Diaminoheptanedioate. Reaction R07613. No gene is listed for this step.
6) LL-2,6-Diaminoheptanedioate <=> meso-2,6-Diaminoheptanedioate (R02735, EC 5.1.1.7). Catalysed by diaminopimelate epimerase: EY04_11485, EY04_20140, EY04_30595.
7) meso-2,6-Diaminoheptanedioate <=> L-Lysine. meso-2,6-Diaminoheptanedioate <=> L-Lysine + CO2 (R00451, EC 4.1.1.20). Catalysed by diaminopimelate decarboxylase: EY04_10665, EY04_30600.

[Pyocyanine biosynthesis, chorismate => pyocyanine (module M00835, partly present)]
1) Chorismate <=> 2-Amino-2-deoxyisochorismate. 2-Amino-2-deoxyisochorismate + L-Glutamate <=> Chorismate + L-Glutamine (R08956, EC 2.6.1.86). Catalysed by 2-amino-4-deoxychorismate synthase: EY04_26290.
